One subsystem of 1639133.19 (emmamglass/ProbioticsAndWomensHealth), a genome-scale metabolic model of Citrobacter portucalensis: 74 reactions and 66 genes.
The model file names no subsystems; reactions are grouped by the subsystem or pathway that their identifiers have in BiGG, VMH, KEGG or MetaCyc, so a group may be only a fragment of its pathway.
The model names genes by KEGG entries, such as nmk:CHR53_23625. These are probably homologs, not this organism's own genes.

1. 5'-Nucleotidase (Dcmp), EC 3.1.3.-, 3.1.3.5
   dCMP + H2O -> Deoxycytidine + Phosphate  (cytosol)
   Genes: nmk:CHR53_23625 or cfd:CFNIH1_09580 or cyo:CD187_05105 or cbra:A6J81_18920 or cbra:A6J81_24770 or bih:BIP78_1623 or cpot:FOB25_05325

2. Deoxycytidine aminohydrolase, EC 3.5.4.14, 3.5.4.5
   H2O + H+ + Deoxycytidine <-> NH3 + Deoxyuridine  (cytosol)
   Genes: dau:Daud_2046 or cpot:FOB25_19475

3. ATP:deoxyuridine 5'-phosphotransferase, EC 2.7.1.21
   ATP + Deoxyuridine <-> ADP + H+ + dUMP  (cytosol)
   Genes: cyo:CD187_10740

4. 5'-Nucleotidase (Dump), EC 3.1.3.5
   dUMP + H2O -> Deoxyuridine + Phosphate  (cytosol)
   Genes: nmk:CHR53_23625 or cfd:CFNIH1_09580 or cyo:CD187_05105 or cbra:A6J81_18920 or cbra:A6J81_24770 or bih:BIP78_1623 or cpot:FOB25_05325

5. deoxyuridine:orthophosphate 2-deoxy-D-ribosyltransferase, EC 2.4.2.1, 2.4.2.23, 2.4.2.3
   Phosphate + Deoxyuridine <-> Uracil + deoxyribose-1-phosphate  (cytosol)
   Genes: cpot:FOB25_07730 or cyo:CD187_14930 or apv:Apar_0977 or cpot:FOB25_10855 or sty:STY4921

6. Uridine:Phosphate Alpha-D-Ribosyltransferase, EC 2.4.2.2, 2.4.2.3
   Phosphate + Uridine <-> Uracil + Ribose 1-phosphate  (cytosol)
   Genes: cyo:CD187_18405 or cpot:FOB25_10855

7. UMP diphosphorylase, EC 2.4.2.9
   Uracil + PRPP -> PPi + H+ + UMP  (cytosol)
   Genes: cbra:A6J81_23910

8. ITP:uridine 5'-phosphotransferase, EC 2.7.1.48
   ITP + Uridine <-> IDP + UMP + H+  (cytosol)
   Genes: cfd:CFNIH1_21570

9. ITP:cytidine 5'-phosphotransferase, EC 2.7.1.48
   ITP + Cytidine <-> CMP + H+ + IDP  (cytosol)
   Genes: cfd:CFNIH1_21570

10. dUTP:uridine 5'-phosphotransferase, EC 2.7.1.48
   dUTP + Uridine <-> H+ + UMP + dUDP  (cytosol)
   Genes: cfd:CFNIH1_21570

11. dGTP:uridine 5'-phosphotransferase, EC 2.7.1.48
   dGTP + Uridine <-> H+ + UMP + dGDP  (cytosol)
   Genes: cfd:CFNIH1_21570

12. GTP:uridine 5'-phosphotransferase, EC 2.7.1.48
   GTP + Uridine <-> GDP + H+ + UMP  (cytosol)
   Genes: cfd:CFNIH1_21570

13. UTP:uridine 5'-phosphotransferase, EC 2.7.1.48
   UTP + Uridine <-> UDP + H+ + UMP  (cytosol)
   Genes: cfd:CFNIH1_21570

14. dCTP:uridine 5'-phosphotransferase, EC 2.7.1.48
   Uridine + dCTP <-> H+ + UMP + dCDP  (cytosol)
   Genes: cfd:CFNIH1_21570

15. dTTP:uridine 5'-phosphotransferase, EC 2.7.1.48
   Uridine + TTP <-> H+ + UMP + dTDP  (cytosol)
   Genes: cfd:CFNIH1_21570

16. ATP:uridine 5'-phosphotransferase, EC 2.7.1.48
   ATP + Uridine <-> ADP + H+ + UMP  (cytosol)
   Genes: cfd:CFNIH1_21570

17. dATP:uridine 5'-phosphotransferase, EC 2.7.1.48
   dATP + Uridine <-> H+ + UMP + dADP  (cytosol)
   Genes: cfd:CFNIH1_21570

18. Rxnqt-4150, EC 3.1.3.5
   H2O + UMP -> Phosphate + Uridine  (cytosol)
   Genes: nmk:CHR53_23625 or cfd:CFNIH1_09580 or cyo:CD187_05105 or cbra:A6J81_18920 or bih:BIP78_1623 or cpot:FOB25_05325

19. Cytidine Deaminase, EC 3.5.4.5
   H2O + H+ + Cytidine <-> NH3 + Uridine  (cytosol)
   Genes: dau:Daud_2046 or cpot:FOB25_19475

20. Ump Kinase, EC 2.7.4.14, 2.7.4.22, 2.7.4.4
   ATP + H+ + UMP <-> ADP + UDP  (cytosol)
   Genes: cyo:CD187_15270 or cfd:CFNIH1_10535

21. dATP:cytidine 5'-phosphotransferase, EC 2.7.1.48
   dATP + Cytidine <-> CMP + H+ + dADP  (cytosol)
   Genes: cfd:CFNIH1_21570

22. dTTP:cytidine 5'-phosphotransferase, EC 2.7.1.48
   TTP + Cytidine <-> dTDP + CMP + H+  (cytosol)
   Genes: cfd:CFNIH1_21570

23. Dtdp Phosphotransferase, EC 2.7.4.6
   ATP + dTDP <-> ADP + TTP  (cytosol)
   Genes: cfd:CFNIH1_23965

24. Thymidylate Kinase, EC 2.7.4.12, 2.7.4.13, 2.7.4.9
   ATP + H+ + dTMP <-> ADP + dTDP  (cytosol)
   Genes: cpot:FOB25_02395

25. 2'-Deoxycytidine diphosphate:oxidized-thioredoxin 2'-oxidoreductase, EC 1.17.4.1
   CDP + trdrd <-> dCDP + H2O + trdox  (cytosol)
   Genes: cpot:FOB25_16905 or cpot:FOB25_16900 or jpo:G7058_09485 or mmc:Mmcs_1085 or cpot:FOB25_19065 or cpot:FOB25_19070

26. dCTP:cytidine 5'-phosphotransferase, EC 2.7.1.48
   dCTP + Cytidine <-> CMP + H+ + dCDP  (cytosol)
   Genes: cfd:CFNIH1_21570

27. Cytidylate Kinase, EC 2.7.4.14, 2.7.4.25
   ATP + H+ + dCMP <-> ADP + dCDP  (cytosol)
   Genes: cyo:CD187_15270

28. Dcdp Phosphotransferase, EC 2.7.4.6
   ATP + dCDP <-> ADP + dCTP  (cytosol)
   Genes: cfd:CFNIH1_23965

29. Dctp Deaminase, EC 3.5.4.13
   H2O + H+ + dCTP <-> NH3 + dUTP  (cytosol)
   Genes: cfd:CFNIH1_21565

30. dUTP:cytidine 5'-phosphotransferase, EC 2.7.1.48
   dUTP + Cytidine <-> CMP + H+ + dUDP  (cytosol)
   Genes: cfd:CFNIH1_21570

31. 2'-Deoxyuridine 5'-diphosphate:oxidized-thioredoxin, EC 1.17.4.1
   UDP + trdrd <-> dUDP + trdox + H2O  (cytosol)
   Genes: cpot:FOB25_16905 or cpot:FOB25_16900 or jpo:G7058_09485 or mmc:Mmcs_1085 or cpot:FOB25_19065 or cpot:FOB25_19070

32. Dudp Phosphotransferase, EC 2.7.4.6
   ATP + dUDP <-> ADP + dUTP  (cytosol)
   Genes: cfd:CFNIH1_23965

33. Dutp Pyrophosphatase, EC 3.6.1.19, 3.6.1.23
   H2O + dUTP -> PPi + 2 H+ + dUMP  (cytosol)
   Genes: gct:GC56T3_0826 or cko:CKO_05097 or cyo:CD187_04030

34. 5,10-Methylenetetrahydrofolate:dUMP C-methyltransferase, EC 2.1.1.45
   5-10-Methylenetetrahydrofolate + dUMP -> dTMP + Dihydrofolate  (cytosol)
   Genes: cbra:A6J81_21915

35. 5'-nucleotidase (dTMP), EC 3.1.3.35, 3.1.3.5
   dTMP + H2O -> Thymidine + Phosphate  (cytosol)
   Genes: nmk:CHR53_23625 or cfd:CFNIH1_09580 or cyo:CD187_05105 or cbra:A6J81_18920 or cbra:A6J81_24770 or bih:BIP78_1623 or cpot:FOB25_05325

36. Thymidine:Phosphate Deoxy-Alpha-D-Ribosyltransferase, EC 2.4.2.2, 2.4.2.4
   Phosphate + Thymidine <-> deoxyribose-1-phosphate + Thymine  (cytosol)
   Genes: cyo:CD187_18405 or cpot:FOB25_07730

37. 5-Methylcytosine aminohydrolase, EC 3.5.4.1
   5-Methylcytosine + H2O + H+ <-> Thymine + NH3  (cytosol)
   Genes: cyo:CD187_02470 or hadh:FRZ61_25300

38. ATP:thymidine 5'-phosphotransferase, EC 2.7.1.21
   Thymidine + ATP <-> dTMP + ADP + H+  (cytosol)
   Genes: cyo:CD187_10740

39. ATP:dUMP phosphotransferase, EC 2.7.4.4, 2.7.4.9
   ATP + H+ + dUMP <-> ADP + dUDP  (cytosol)
   Genes: cpot:FOB25_02395

40. Thioredoxin Reductase (Nadph), EC 1.6.4.5, 1.8.1.9
   NADPH + H+ + trdox <-> NADP + trdrd  (cytosol)
   Genes: tac:Ta0984 or git:C6V83_10585 or hdl:HALDL1_09755 or chy:CHY_0560 or sali:L593_11230 or cfd:CFNIH1_14480 or elm:ELI_0642

41. dGTP:cytidine 5'-phosphotransferase, EC 2.7.1.48
   dGTP + Cytidine <-> CMP + H+ + dGDP  (cytosol)
   Genes: cfd:CFNIH1_21570

42. Cytidine:orthophosphate alpha-D-ribosyltransferase, EC 2.4.2.2
   Cytosine + Ribose 1-phosphate -> Phosphate + Cytidine  (cytosol)
   Genes: cyo:CD187_18405

43. UTP:cytidine 5'-phosphotransferase, EC 2.7.1.48
   UTP + Cytidine <-> UDP + CMP + H+  (cytosol)
   Genes: cfd:CFNIH1_21570

44. ATP:cytidine 5'-phosphotransferase, EC 2.7.1.-, 2.7.1.213, 2.7.1.48
   ATP + Cytidine <-> ADP + CMP + H+  (cytosol)
   Genes: cfd:CFNIH1_21570

45. GTP:cytidine 5'-phosphotransferase, EC 2.7.1.-, 2.7.1.48
   GTP + Cytidine <-> GDP + CMP + H+  (cytosol)
   Genes: cfd:CFNIH1_21570

46. 2',3'-Cyclic UMP 3'-nucleotidohydrolase, EC 3.1.4.16
   2',3'-Cyclic UMP + H2O <-> 3'-UMP + H+  (cytosol)
   Genes: nmk:CHR53_23625 or cpot:FOB25_08740

47. 3'-nucleotidase (3'-UMP), EC 3.1.3.6
   H2O + 3'-UMP -> Phosphate + Uridine  (cytosol)
   Genes: nmk:CHR53_23625 or cpot:FOB25_08740

48. Cytidine-5'-Monophosphate Phosphohydrolase, EC 3.1.3.5, 3.1.3.91
   H2O + CMP -> Phosphate + Cytidine  (cytosol)
   Genes: nmk:CHR53_23625 or cfd:CFNIH1_09580 or cyo:CD187_05105 or cbra:A6J81_18920 or bih:BIP78_1623 or cpot:FOB25_05325

49. 2',3'-Cyclic CMP 3'-nucleotidohydrolase, EC 3.1.4.16
   2',3'-Cyclic CMP + H2O <-> 3'-CMP + H+  (cytosol)
   Genes: nmk:CHR53_23625 or cpot:FOB25_08740

50. 3'-nucleotidase (3'-cMP), EC 3.1.3.6
   H2O + 3'-CMP -> Phosphate + Cytidine  (cytosol)
   Genes: nmk:CHR53_23625 or cpot:FOB25_08740

51. Cytidylate Kinase, EC 2.7.4.14, 2.7.4.25
   ATP + CMP + H+ <-> ADP + CDP  (cytosol)
   Genes: cyo:CD187_15270

52. ATP:CDP phosphotransferase, EC 2.7.4.6
   ATP + CDP <-> ADP + CTP  (cytosol)
   Genes: cfd:CFNIH1_23965

53. Ctp Diphosphohydrolase (Diphosphate-Forming), EC 3.6.1.-, 3.6.1.65, 3.6.1.8
   CTP + H2O -> PPi + CMP + 2 H+  (cytosol)
   Genes: cpot:FOB25_16285

54. CTP aminohydrolase, EC 3.5.4.13
   H2O + CTP + H+ <-> NH3 + UTP  (cytosol)
   Genes: cfd:CFNIH1_21565

55. ATP:UDP phosphotransferase, EC 2.7.4.6
   ATP + UDP <-> ADP + UTP  (cytosol)
   Genes: cfd:CFNIH1_23965

56. CTP synthase, EC 6.3.4.2
   H2O + ATP + L-Glutamine + UTP -> ADP + Phosphate + L-Glutamate + CTP + 2 H+  (cytosol)
   Genes: cyo:CD187_04965 or dda:Dd703_3700 or hhm:BN341_18130

57. Utp:Ammonia Ligase (Adp-Forming), EC 6.3.4.2
   ATP + NH3 + UTP -> ADP + Phosphate + CTP + 2 H+  (cytosol)
   Genes: cyo:CD187_04965 or dda:Dd703_3700 or hhm:BN341_18130

58. Uridine triphosphate pyrophosphohydrolase, EC 3.6.1.19, 3.6.1.8
   H2O + UTP -> PPi + 2 H+ + UMP  (cytosol)
   Genes: cpot:FOB25_16285

59. Atp:2'-Deoxy-5-Hydroxymethylcytidine-5'-Diphosphate Phosphotransferase, EC 2.7.4.6
   2'-Deoxy-5-hydroxymethylcytidine-5'-diphosphate + ATP <-> 2'-Deoxy-5-hydroxymethylcytidine-5'-triphosphate + ADP  (cytosol)
   Genes: cfd:CFNIH1_23965

60. Cytidine-5'-Monophosphate Phosphoribohydrolase, EC 3.2.2.10
   H2O + CMP <-> Cytosine + alpha-D-Ribose 5-phosphate  (cytosol)
   Genes: cyo:CD187_04890

61. Cytosine aminohydrolase, EC 3.5.4.1
   Cytosine + H2O + H+ -> Uracil + NH3  (cytosol)
   Genes: cyo:CD187_02470 or hadh:FRZ61_25300

62. OPRT, EC 2.4.2.10
   Orotidylic acid + PPi + H+ <-> Orotate + PRPP  (cytosol)
   Genes: cyo:CD187_00490

63. (S)-Dihydroorotate:Nad+ Oxidoreductase, EC 1.3.1.14, 1.3.3.2
   NAD + S-Dihydroorotate <-> NADH + H+ + Orotate  (cytosol)
   Genes: metc:MTCT_1105 or mma:MM_1745

64. (S)-dihydroorotate:quinone oxidoreductase, EC 1.3.5.2
   S-Dihydroorotate + Chinone <-> Orotate + Quinol  (cytosol)
   Genes: cyo:CD187_15115

65. (Z)-3-ureidoacrylate-peracid amidohydrolase, EC 3.5.1.-, 3.5.1.110
   (2Z)-3-(carbamoylamino)prop-2-eneperoxoic acid + H2O <-> (2Z)-3-aminoprop-2-eneperoxoic acid + H+ + Carbamate  (cytosol)
   Genes: amag:I533_16140 or aff:H3L97_02205

66. Ureidoacrylate Amidohydrolase, EC 3.5.1.110
   (2Z)-3-(carbamoylamino)prop-2-enoate + H2O -> (2Z)-3-aminoprop-2-enoate + H+ + Carbamate  (cytosol)
   Genes: amag:I533_16140 or aff:H3L97_02205

67. Udpglucose Pyrophosphohydrolase, EC 3.6.1.45, 3.6.1.8, 3.6.1.9
   H2O + UDP-glucose -> 2 H+ + Glucose-1-phosphate + UMP  (cytosol)
   Genes: cpot:FOB25_16285

68. CARBPSYN-RXN, EC 6.3.5.5
   H2O + 2 ATP + L-Glutamine + H2CO3 -> 2 ADP + Phosphate + L-Glutamate + 2 H+ + Carbamoylphosphate  (cytosol)
   Genes: cyo:CD187_20390 or haxi:HAALTHF_04080n or cyo:CD187_20385

69. ASPCARBTRANS-RXN, EC 2.1.3.2
   L-Aspartate + Carbamoylphosphate -> N-Carbamoyl-L-aspartate + Phosphate + H+  (cytosol)
   Genes: cyo:CD187_21210 or cyo:CD187_21205 or smag:AN936_04810

70. Dihydroorotase, EC 3.5.2.3
   H+ + N-Carbamoyl-L-aspartate <-> S-Dihydroorotate + H2O  (cytosol)
   Genes: cpot:FOB25_08605 or para:BTO02_26775 or cpot:FOB25_02575

71. 3-Hydroxypropionate:Nadp+ Oxidoreductase, EC 1.1.1.-, 1.1.1.298
   Hydracrylic acid + NADP <-> NADPH + H+ + 3-Oxopropanoate  (cytosol)
   Genes: cpot:FOB25_00130

72. ODCase, EC 4.1.1.23
   H+ + Orotidylic acid -> CO2 + UMP  (cytosol)
   Genes: cpot:FOB25_22495

73. Beta-ureidopropionase, EC 3.5.1.6
   3-Ureidopropanoate + H2O + 2 H+ -> CO2 + NH3 + beta-Alanine  (cytosol)
   Genes: rbn:RBXJA2T_00395

74. 3-Ureidoisobutyrate amidohydrolase, EC 3.5.1.6
   3-Ureidoisobutyrate + H2O + 2 H+ -> CO2 + NH3 + L-3-Amino-isobutyrate  (cytosol)
   Genes: rbn:RBXJA2T_00395

Subsystem: Pyrimidine metabolism